Cysteine Metabolism in an organism or community that the file does not name
Subsystem of SRR9222442.asm1 (Gibbons-Lab/2021_microbiome_course_data), a genome-scale metabolic model of an organism or community that the file does not name. It holds 19 reactions and 37 genes.
The model file names no subsystems; reactions are grouped by the subsystem or pathway that their identifiers have in BiGG, VMH, KEGG or MetaCyc, so a group may be only a fragment of its pathway.

1. 3-sulfino-alanine transaminase (irreversible) (3SALATAi), EC 2.6.1.1
   3-Sulfino-L-alanine + 2-Oxoglutarate + H+ <-> 3-Sulfinopyruvate + L-Glutamate  (cytosol)
   Genes: k141_527_4 or k141_681_354

2. Alanyl aminopeptidase (cys-gly) (AMPTASECG), EC 3.4.11.1, 3.4.11.2, 3.4.11.23, 3.4.13.-, 3.4.13.18
   Cys Gly + H2O -> L-Cysteine + Glycine  (cytosol)
   Genes: k141_185_59 or k141_185_66 or k141_299_99 or k141_436_50 or k141_681_350 or k141_85_7 or (k141_47_143 and k141_681_146 and k141_85_7)

3. Cysteine Desulfhydrase (CYSDS), EC 4.4.1.1, 4.4.1.28, 4.4.1.8
   L-Cysteine + H2O -> Hydrogen sulfide + Ammonium + Pyruvate  (cytosol)
   Genes: k141_1016_36 or k141_111_25 or k141_414_73 or k141_613_198 or k141_789_107 or k141_789_75

4. Cysteine synthase (CYSS), EC 2.5.1.47, 2.5.1.65
   O-Acetyl-L-serine + Hydrogen sulfide -> Acetate + L-Cysteine + H+  (cytosol)
   Genes: k141_110_28 or k141_185_88 or k141_185_92 or k141_2_152

5. Cysteine desulfurase (CYSDSF)
   L-Cysteine <-> L-Alanine + Sulfur  (cytosol)
   Genes: k141_185_59

6. Cysteine transaminase (CYSTA), EC 2.6.1.1, 2.6.1.3
   2-Oxoglutarate + L-Cysteine -> L-Glutamate + Mercaptopyruvate  (cytosol)
   Genes: k141_208_38 or k141_2_169 or k141_527_4 or k141_681_354

7. 3-mercaptopyruvate sulfurtransferase (MCPST), EC 2.8.1.2
   Hydrogen cyanide + Mercaptopyruvate -> H+ + Pyruvate + Thiocyanate  (cytosol)
   Genes: k141_1016_33

8. Cysteine synthase (CYSS_2), EC 2.5.1.47, 2.5.1.65
   O-Acetyl-L-serine + Hydrogen sulfide -> Acetate + L-Cysteine + H+  (cytosol)
   Genes: k141_185_92

9. ASPA2
   3-Sulfino-L-alanine + 2-Oxoglutarate + H+ -> 3-Sulfinopyruvate + L-Glutamate  (cytosol)
   Genes: k141_208_38

10. Sulfate adenyltransferase (SADT2), EC 2.7.7.4
   ATP + GTP + H2O + Sulfate -> Adenosine 5'-phosphosulfate + GDP + Phosphate + Diphosphate  (cytosol)
   Genes: k141_613_189 and k141_613_190

11. Adenylyl-sulfate kinase (ADSK), EC 2.7.1.25
   Adenosine 5'-phosphosulfate + ATP -> ADP + H+ + 3'-Phosphoadenylyl sulfate  (cytosol)
   Genes: k141_613_188 or k141_613_189 or (k141_613_189 and k141_613_190)

12. Phosphoadenylyl-sulfate reductase (thioredoxin) (PAPSR), EC 1.8.4.8
   3'-Phosphoadenylyl sulfate + Reduced thioredoxin -> 2 H+ + Adenosine 3',5'-bisphosphate + Sulfite + Oxidized thioredoxin  (cytosol)
   Genes: k141_274_133 or k141_613_122 or k141_613_192 or k141_86_7 or (k141_274_133 and k141_613_192) or (k141_613_192 and k141_86_7)

13. 3',5'-bisphosphate nucleotidase (BPNT), EC 3.1.3.7, 3.1.3.97
   H2O + Adenosine 3',5'-bisphosphate -> AMP + Phosphate  (cytosol)
   Genes: k141_274_64 or k141_613_183

14. Sulfite reductase (NADPH2) (SULR), EC 1.8.1.2
   5 H+ + 3 NADPH + Sulfite -> 3 H2O + Hydrogen sulfide + 3 NADP+  (cytosol)
   Genes: k141_613_193 or k141_613_194 or (k141_613_193 and k141_613_194)

15. Phosphoadenylyl-sulfate reductase (glutaredoxin) (PAPSR2), EC 1.8.4.8
   Glutaredoxin (reduced) + 3'-Phosphoadenylyl sulfate -> Glutaredoxin (oxidized) + 2 H+ + Adenosine 3',5'-bisphosphate + Sulfite  (cytosol)
   Genes: k141_1016_82 or k141_613_192 or k141_645_332 or (k141_1016_82 and k141_613_192) or (k141_613_192 and k141_645_332)

16. Serine O-acetyltransferase (SERAT), EC 2.3.1.30
   Acetyl-CoA + L-Serine <-> O-Acetyl-L-serine + CoA  (cytosol)
   Genes: k141_111_68

17. Cysteine synthase  Thiosulfate (AHSERL4), EC 2.5.1.47, 2.5.1.49, 4.2.99.8
   O-Acetyl-L-serine + Reduced thioredoxin + Thiosulfate -> Acetate + L-Cysteine + H+ + Sulfite + Oxidized thioredoxin  (cytosol)
   Genes: k141_185_88 or k141_185_92 or k141_2_152

18. O-acetyl-L-serine sulfhydrylase (SLCYSS), EC 2.5.1.47
   O-Acetyl-L-serine + Thiosulfate -> Acetate + S-Sulfo-L-cysteine  (cytosol)
   Genes: k141_111_25 or k141_185_88 or k141_185_92

19. S-sulfo-L-cysteine sulfite lyase (SCYSSL)
   2 Reduced glutathione + S-Sulfo-L-cysteine -> L-Cysteine + Oxidized glutathione + H+ + Sulfite  (cytosol)